One subsystem of 1952454.0 (lanl/friendlyNets), a genome-scale metabolic model of Prevotellaceae bacterium UBA1633: 4 reactions and 4 genes.
The model file names no subsystems; reactions are grouped by the subsystem or pathway that their identifiers have in BiGG, VMH, KEGG or MetaCyc, so a group may be only a fragment of its pathway.

1. (S)-malate:NAD+ oxidoreductase, EC 1.1.1.299, 1.1.1.37
   L-Malate + NAD <-> NADH + Oxaloacetate + H+  (cytosol)
   Genes: MCI7776609.1

2. (S)-malate hydro-lyase (fumarate-forming), EC 4.2.1.2
   L-Malate <-> H2O + Fumarate  (cytosol)
   Genes: MCI7775983.1

3. 2-oxoglutarate:ferredoxin oxidoreductase (decarboxylating), EC 1.2.7.3
   CoA + 2-Oxoglutarate + 2 Oxidizedferredoxin -> CO2 + H+ + Succinyl-CoA + 2 Reducedferredoxin  (cytosol)
   Genes: MCI7776312.1 or MCI7776313.1 or MCI7776312.1

4. Succinate:CoA ligase (GDP-forming), EC 6.2.1.4
   CoA + Succinate + GTP -> Phosphate + GDP + Succinyl-CoA  (cytosol)

Genes: MCI7776609.1, MCI7775983.1, MCI7776312.1, MCI7776313.1

Subsystem: Citrate cycle (TCA cycle)